Polycyclic aromatic hydrocarbon degradation in Streptococcus pyogenes serotype M18 (strain MGAS8232)
Subsystem of Path2Models BMID000000141463, a genome-scale metabolic model of Streptococcus pyogenes serotype M18 (strain MGAS8232). It holds 3 reactions and 3 genes.
The model assigns no subsystems; reactions are grouped by the KEGG pathway of their KEGG reaction, so a group may be only a fragment of its pathway. Arrows are two-way because the pipeline did not curate directions.

reaction | equation | compartment | EC | gene rule | PMID
R05657 | 1-phenanthrol + CH3-R <=> L-argininium(1+) + 1-methoxyphenanthrene | intracellular | 2.1.1.- | spyM18_0308 or spyM18_1195 or spyM18_1615 | -
R09180 | CH3-R + 1-Hydroxy-6-methoxypyrene <=> 1,6-Dimethoxypyrene + L-argininium(1+) | intracellular | 2.1.1.- | spyM18_0308 or spyM18_1195 or spyM18_1615 | -
R09177 | H(+) + S-adenosyl-L-homocysteine + 1-Methoxypyrene <=> S-adenosyl-L-methionine + 1-Hydroxypyrene | intracellular | 2.1.1.- | spyM18_0308 or spyM18_1195 or spyM18_1615 | -

Genes: spyM18_0308, spyM18_1195, spyM18_1615